A KEGG organism pathway
Organism: Tomitella fengzijianii (Prokaryotes > Bacteria > Actinomycetota > Tomitella) (part 2 of 3)
Genes are placed on KEGG's reference pathway by orthology. The organism may not use every step.

Reaction sequence 17 (genes listed for only part of it):
2) 3-Methyl-2-oxobutanoic acid <=> 2-Dehydropantoate. 5,10-Methylenetetrahydrofolate + 3-Methyl-2-oxobutanoic acid + H2O <=> Tetrahydrofolate + 2-Dehydropantoate (R01226, EC 2.1.2.11). Catalysed by 3-methyl-2-oxobutanoate hydroxymethyltransferase: panB (FO059_12135).
3) 2-Dehydropantoate <=> (R)-Pantoate. Reaction R02472. No gene is listed for this step.
4) New starting compound: L-Aspartate <=> beta-Alanine. L-Aspartate <=> beta-Alanine + CO2 (R00489, EC 4.1.1.11, 4.1.1.15). Catalysed by aspartate 1-decarboxylase: FO059_02970; glutamate decarboxylase: FO059_01670.
5) (R)-Pantoate + beta-Alanine <=> Pantothenate. ATP + (R)-Pantoate + beta-Alanine <=> AMP + Diphosphate + Pantothenate (R02473, EC 6.3.2.1). Catalysed by pantoate--beta-alanine ligase: FO059_02965.

Reaction sequence 18:
1) Chorismate <=> Prephenate (R01715, EC 5.4.99.5). Catalysed by chorismate mutase: FO059_06325.
2) Prephenate <=> Phenylpyruvate. Prephenate <=> Phenylpyruvate + H2O + CO2 (R01373, EC 4.2.1.51). Catalysed by prephenate dehydratase: pheA (FO059_01975).
3) Phenylpyruvate <=> L-Phenylalanine. L-Phenylalanine + 2-Oxoglutarate <=> Phenylpyruvate + L-Glutamate (R00694, EC 2.6.1.9). Catalysed by histidinol-phosphate aminotransferase: hisC, FO059_11550.

Reaction sequence 19:
1) Dimethylallyl diphosphate + Isopentenyl diphosphate <=> Geranyl diphosphate. Dimethylallyl diphosphate + Isopentenyl diphosphate <=> Diphosphate + Geranyl diphosphate (R01658, EC 2.5.1.1). Catalysed by geranylgeranyl diphosphate synthase, type I: FO059_11855.
2) Geranyl diphosphate + Isopentenyl diphosphate <=> trans,trans-Farnesyl diphosphate. Geranyl diphosphate + Isopentenyl diphosphate <=> Diphosphate + trans,trans-Farnesyl diphosphate (R02003, EC 2.5.1.10). Catalysed by geranylgeranyl diphosphate synthase, type I: FO059_11855.
3) trans,trans-Farnesyl diphosphate + Isopentenyl diphosphate <=> Geranylgeranyl diphosphate. trans,trans-Farnesyl diphosphate + Isopentenyl diphosphate <=> Diphosphate + Geranylgeranyl diphosphate (R02061, EC 2.5.1.29). Catalysed by geranylgeranyl diphosphate synthase, type I: FO059_11855.

Reaction sequence 20 (genes listed for only part of it):
1) Lycopene <=> gamma-Carotene (R05341, EC 5.5.1.19). Catalysed by lycopene beta-cyclase: FO059_08900.
2) gamma-Carotene <=> beta-Carotene (R03824, EC 5.5.1.19). Catalysed by lycopene beta-cyclase: FO059_08900.
3) beta-Carotene <=> beta-Cryptoxanthin. Reaction R07558. No gene is listed for this step.
4) beta-Cryptoxanthin <=> Zeaxanthin. Reaction R07559. No gene is listed for this step.

Further reactions:
  Obtusifoliol <=> 4alpha-Methyl-5alpha-ergosta-8,14,24(28)-trien-3beta-ol. Obtusifoliol + 3 [Reduced NADPH---hemoprotein reductase] + 3 Oxygen <=> 4alpha-Methyl-5alpha-ergosta-8,14,24(28)-trien-3beta-ol + Formate + 3 [Oxidized NADPH---hemoprotein reductase] + 4 H2O (R05731, EC 1.14.14.154). Catalysed by sterol 14alpha-demethylase: FO059_16600.
  Lanosterol <=> 4,4-Dimethyl-5alpha-cholesta-8,14,24-trien-3beta-ol. Lanosterol + 3 [Reduced NADPH---hemoprotein reductase] + 3 Oxygen <=> 4,4-Dimethyl-5alpha-cholesta-8,14,24-trien-3beta-ol + Formate + 3 [Oxidized NADPH---hemoprotein reductase] + 4 H2O (R05640, EC 1.14.14.154). Catalysed by sterol 14alpha-demethylase: FO059_16600.
  OPC8-CoA <=> trans-2-Enoyl-OPC8-CoA. OPC8-CoA + FAD <=> trans-2-Enoyl-OPC8-CoA + FADH2 (R07888, EC 1.3.3.6). Catalysed by acyl-CoA oxidase: FO059_03080.
  3-Oxo-OPC8-CoA <=> OPC6-CoA. OPC6-CoA + Acetyl-CoA <=> CoA + 3-Oxo-OPC8-CoA (R07891, EC 2.3.1.16). Catalysed by acetyl-CoA acyltransferase: FO059_13840, FO059_13880, FO059_17485, FO059_02840, FO059_03460.
  OPC6-CoA <=> trans-2-Enoyl-OPC6-CoA. OPC6-CoA + FAD <=> trans-2-Enoyl-OPC6-CoA + FADH2 (R07892, EC 1.3.3.6). Catalysed by acyl-CoA oxidase: FO059_03080.
  3-Oxo-OPC6-CoA <=> OPC4-CoA. OPC4-CoA + Acetyl-CoA <=> CoA + 3-Oxo-OPC6-CoA (R07895, EC 2.3.1.16). Catalysed by acetyl-CoA acyltransferase: FO059_13840, FO059_13880, FO059_17485, FO059_02840, FO059_03460.
  OPC4-CoA <=> trans-2-Enoyl-OPC4-CoA. OPC4-CoA + FAD <=> trans-2-Enoyl-OPC4-CoA + FADH2 (R07896, EC 1.3.3.6). Catalysed by acyl-CoA oxidase: FO059_03080.
  3-Oxo-OPC4-CoA <=> (+)-7-Isojasmonic acid CoA. (+)-7-Isojasmonic acid CoA + Acetyl-CoA <=> CoA + 3-Oxo-OPC4-CoA (R07899, EC 2.3.1.16). Catalysed by acetyl-CoA acyltransferase: FO059_13840, FO059_13880, FO059_17485, FO059_02840, FO059_03460.
  Acetyl-CoA <=> Acetoacetyl-CoA. 2 Acetyl-CoA <=> CoA + Acetoacetyl-CoA (R00238, EC 2.3.1.16, 2.3.1.9). Catalysed by acetyl-CoA C-acetyltransferase: FO059_00675, FO059_04955, FO059_05900, FO059_06835, FO059_09515, FO059_11125, FO059_13840, FO059_13880, FO059_15645, FO059_17485; acetyl-CoA acyltransferase: FO059_13840, FO059_13880, FO059_17485, FO059_02840, FO059_03460.
  Glycolate + Oxygen <=> Glyoxylate + Hydrogen peroxide (R00475, EC 1.1.3.15). Catalysed by glycolate dehydrogenase FAD-linked subunit: FO059_15970.
  Hydrogen peroxide <=> Oxygen. 2 Hydrogen peroxide <=> Oxygen + 2 H2O (R00009, EC 1.11.1.6). Catalysed by catalase: FO059_00170, FO059_02535.
  Glycine <=> L-Serine. 5,10-Methylenetetrahydrofolate + Glycine + H2O <=> Tetrahydrofolate + L-Serine (R00945, EC 2.1.2.1). Catalysed by glycine hydroxymethyltransferase: FO059_07075.
  Glycine <=> Ammonia. Glycine + Tetrahydrofolate + NAD+ <=> 5,10-Methylenetetrahydrofolate + Ammonia + CO2 + NADH + H+ (R01221, EC 1.4.1.27). Catalysed by glycine cleavage system P protein (glycine dehydrogenase): gcvP (FO059_08290); dihydrolipoyl dehydrogenase: lpdA (FO059_14475); glycine cleavage system T protein (aminomethyltransferase): gcvT (FO059_12045); glycine cleavage system H protein: gcvH (FO059_08265).
  2-Methoxy-6-all-trans-polyprenyl-1,4-benzoquinol <=> 5-Methoxy-2-methyl-3-(all-trans-polyprenyl)benzene-1,4-diol. S-Adenosyl-L-methionine + 2-Methoxy-6-all-trans-polyprenyl-1,4-benzoquinol <=> S-Adenosyl-L-homocysteine + 5-Methoxy-2-methyl-3-(all-trans-polyprenyl)benzene-1,4-diol (R09737, EC 2.1.1.201). Catalysed by demethylmenaquinone methyltransferase / 2-methoxy-6-polyprenyl-1,4-benzoquinol methylase: FO059_03260.
  D-Fructose 6-phosphate <=> D-Mannose 6-phosphate. D-Mannose 6-phosphate <=> D-Fructose 6-phosphate (R00772, EC 5.3.1.8). Catalysed by mannose-6-phosphate isomerase: manA (FO059_04865).
  D-Mannose 6-phosphate <=> D-Mannose 1-phosphate (R01818, EC 5.4.2.8). Catalysed by phosphomannomutase: FO059_04620, FO059_04850.
  D-Mannose 1-phosphate <=> GDP-mannose. GTP + D-Mannose 1-phosphate <=> Diphosphate + GDP-mannose (R00885, EC 2.7.7.13). Catalysed by mannose-1-phosphate guanylyltransferase: FO059_04815.
  Anthranilate <=> Anthraniloyl-CoA. ATP + Anthranilate + CoA <=> AMP + Diphosphate + Anthraniloyl-CoA (R00982, EC 6.2.1.32). Catalysed by 2-aminobenzoate-CoA ligase: FO059_01145.
  Anthraniloyl-CoA <=> 2-Methylquinolin-4-ol. Anthraniloyl-CoA + 2 Malonyl-CoA <=> 2-Methylquinolin-4-ol + 3 CO2 + 3 CoA (R12049, EC 2.3.1.-). Catalysed by acyl carrier protein: FO059_12225.
  Indoleglycerol phosphate <=> Indole. Indoleglycerol phosphate <=> Indole + D-Glyceraldehyde 3-phosphate (R02340, EC 4.2.1.20). Catalysed by tryptophan synthase alpha chain: FO059_11465; tryptophan synthase beta chain: trpB.
  L-Methionine <=> S-Adenosyl-L-methionine. Orthophosphate + Diphosphate + S-Adenosyl-L-methionine <=> ATP + L-Methionine + H2O (R00177, EC 2.5.1.6). Catalysed by S-adenosylmethionine synthetase: FO059_09115.
  L-4-Hydroxyphenylglycine + L-Arginine + L-Serine <=> Nocardicin G. 5 ATP + 3 L-4-Hydroxyphenylglycine + L-Arginine + L-Serine + H2O <=> 5 AMP + 5 Diphosphate + Nocardicin G + L-4-Hydroxyphenylglycyl-L-arginine (R10880). Catalysed by MbtH protein: FO059_03565.
  Amylose <=> Starch (R02110, EC 2.4.1.18). Catalysed by 1,4-alpha-glucan branching enzyme: glgB (FO059_11105); 1,4-alpha-glucan branching enzyme: FO059_11055.
  L-Serine <=> O-Acetyl-L-serine. L-Serine + Acetyl-CoA <=> O-Acetyl-L-serine + CoA (R00586, EC 2.3.1.30). Catalysed by serine O-acetyltransferase: cysE (FO059_01690).
  delta-Carotene <=> alpha-Carotene (R06962, EC 5.5.1.19). Catalysed by lycopene beta-cyclase: FO059_08900.
  Fe-coproporphyrin III <=> Heme. Fe-coproporphyrin III + 2 Hydrogen peroxide <=> Heme + 2 CO2 + 4 H2O (R11522, EC 1.3.98.5). Catalysed by hydrogen peroxide-dependent heme synthase: FO059_09945.
  L-Arogenate <=> L-Phenylalanine. L-Arogenate <=> L-Phenylalanine + H2O + CO2 (R00691, EC 4.2.1.51). Catalysed by prephenate dehydratase: pheA.
  L-Histidine => Hercynine. L-Histidine + 3 S-Adenosyl-L-methionine + H+ <=> Hercynine + 3 S-Adenosyl-L-homocysteine (R01169, EC 2.1.1.44). Catalysed by L-histidine Nalpha-methyltransferase: egtD (FO059_06635).
  gamma-L-Glutamyl-L-cysteine + Hercynine => gamma-L-Glutamyl-S-(hercyn-2-yl)-L-cysteine S-oxide. Hercynine + gamma-L-Glutamyl-L-cysteine + Oxygen <=> gamma-L-Glutamyl-S-(hercyn-2-yl)-L-cysteine S-oxide + H2O (R11013, EC 1.14.99.50). Catalysed by gamma-glutamyl hercynylcysteine S-oxide synthase: egtB (FO059_06625).
  trans,trans-Farnesyl diphosphate <=> di-trans,poly-cis-Undecaprenyl diphosphate. trans,trans-Farnesyl diphosphate + 8 Isopentenyl diphosphate <=> di-trans,poly-cis-Undecaprenyl diphosphate + 8 Diphosphate (R06447, EC 2.5.1.31). Catalysed by undecaprenyl diphosphate synthase: FO059_12650.
  Lanosterol <=> 4,4-Dimethyl-5alpha-cholesta-8,14,24-trien-3beta-ol. Lanosterol + 6 Reduced ferredoxin + 6 H+ + 3 Oxygen <=> 4,4-Dimethyl-5alpha-cholesta-8,14,24-trien-3beta-ol + Formate + 6 Oxidized ferredoxin + 4 H2O (R12323, EC 1.14.15.36). Catalysed by sterol 14alpha-demethylase: FO059_16600.
  Acyl-carrier protein + Malonyl-CoA <=> Malonyl-[acyl-carrier protein]. Malonyl-CoA + Acyl-carrier protein <=> CoA + Malonyl-[acyl-carrier protein] (R01626, EC 2.3.1.39). Catalysed by [acyl-carrier-protein] S-malonyltransferase: FO059_12220.
  Links Long-chain acyl-[acyl-carrier protein] + Malonyl-[acyl-carrier protein] and Acyl-carrier protein + Long-chain 3-oxoacyl-[acyl-carrier protein]. Long-chain acyl-[acyl-carrier protein] + Malonyl-[acyl-carrier protein] <=> Long-chain 3-oxoacyl-[acyl-carrier protein] + CO2 + Acyl-carrier protein (R13258, EC 2.3.1.293). Catalysed by meromycolic acid 3-oxoacyl-[acyl-carrier protein] synthase I: FO059_12230.
  Links Very-long-chain acyl-[acyl-carrier protein] + Malonyl-[acyl-carrier protein] and Acyl-carrier protein + Very-long-chain 3-oxoacyl-[acyl-carrier protein]. Very-long-chain acyl-[acyl-carrier protein] + Malonyl-[acyl-carrier protein] <=> Very-long-chain 3-oxoacyl-[acyl-carrier protein] + CO2 + Acyl-carrier protein (R13262, EC 2.3.1.293). Catalysed by meromycolic acid 3-oxoacyl-[acyl-carrier protein] synthase I: FO059_12230.
  Ultra-long-chain mono-unsaturated acyl-[acyl-carrier protein] + Malonyl-[acyl-carrier protein] <=> Ultra-long-chain mono-unsaturated 3-oxo-fatty acyl-[acyl-carrier protein]. Ultra-long-chain mono-unsaturated acyl-[acyl-carrier protein] + Malonyl-[acyl-carrier protein] <=> Ultra-long-chain mono-unsaturated 3-oxo-fatty acyl-[acyl-carrier protein] + CO2 + Acyl-carrier protein (R13266, EC 2.3.1.293). Catalysed by meromycolic acid 3-oxoacyl-[acyl-carrier protein] synthase I: FO059_12230.
  Ultra-long-chain mono-unsaturated 3-oxo-fatty acyl-[acyl-carrier protein] <=> Ultra-long-chain mono-unsaturated (3R)-3-hydroxyacyl-[acyl-carrier protein]. Ultra-long-chain mono-unsaturated (3R)-3-hydroxyacyl-[acyl-carrier protein] + NADP+ <=> Ultra-long-chain mono-unsaturated 3-oxo-fatty acyl-[acyl-carrier protein] + NADPH + H+ (R13267, EC 1.1.1.-). Catalysed by meromycolic acid 3-oxoacyl-[acyl-carrier protein] reductase: FO059_08850.
  Ultra-long-chain mono-unsaturated (3R)-3-hydroxyacyl-[acyl-carrier protein] <=> Ultra-long-chain mono-unsaturated trans-2-enoyl-[acyl-carrier protein]. Ultra-long-chain mono-unsaturated (3R)-3-hydroxyacyl-[acyl-carrier protein] <=> Ultra-long-chain mono-unsaturated trans-2-enoyl-[acyl-carrier protein] + H2O (R13268, EC 4.2.1.-). Catalysed by meromycolic acid (3R)-3-hydroxyacyl-[acyl-carrier protein] dehydratase HadA: FO059_03315; meromycolic acid (3R)-3-hydroxyacyl-[acyl-carrier protein] dehydratase HadB: FO059_03320.
  Ultra-long-chain mono-unsaturated trans-2-enoyl-[acyl-carrier protein] <=> Ultra-long-chain mono-unsaturated acyl-[acyl-carrier protein]. Ultra-long-chain mono-unsaturated acyl-[acyl-carrier protein] + NAD+ <=> Ultra-long-chain mono-unsaturated trans-2-enoyl-[acyl-carrier protein] + NADH + H+ (R13269, EC 1.3.1.118). Catalysed by meromycolic acid enoyl-[acyl-carrier protein] reductase: fabI (FO059_08845).
  Ultra-long-chain di-unsaturated 3-oxo-fatty acyl-[acyl-carrier protein] <=> Ultra-long-chain di-unsaturated (3R)-3-hydroxyacyl-[acyl-carrier protein]. Ultra-long-chain di-unsaturated (3R)-3-hydroxyacyl-[acyl-carrier protein] + NADP+ <=> Ultra-long-chain di-unsaturated 3-oxo-fatty acyl-[acyl-carrier protein] + NADPH + H+ (R13271, EC 1.1.1.-). Catalysed by meromycolic acid 3-oxoacyl-[acyl-carrier protein] reductase: FO059_08850.
  Ultra-long-chain di-unsaturated (3R)-3-hydroxyacyl-[acyl-carrier protein] <=> Ultra-long-chain di-unsaturated trans-2-enoyl-[acyl-carrier protein]. Ultra-long-chain di-unsaturated (3R)-3-hydroxyacyl-[acyl-carrier protein] <=> Ultra-long-chain di-unsaturated trans-2-enoyl-[acyl-carrier protein] + H2O (R13272, EC 4.2.1.-). Catalysed by meromycolic acid (3R)-3-hydroxyacyl-[acyl-carrier protein] dehydratase HadB: FO059_03320.
  Ultra-long-chain di-unsaturated trans-2-enoyl-[acyl-carrier protein] <=> Ultra-long-chain di-unsaturated acyl-[acyl-carrier protein]. Ultra-long-chain di-unsaturated acyl-[acyl-carrier protein] + NAD+ <=> Ultra-long-chain di-unsaturated trans-2-enoyl-[acyl-carrier protein] + NADH + H+ (R13273, EC 1.3.1.118). Catalysed by meromycolic acid enoyl-[acyl-carrier protein] reductase: fabI.
  Acetyl-CoA <=> Malonyl-CoA. ATP + Acetyl-CoA + HCO3- <=> ADP + Orthophosphate + Malonyl-CoA (R00742, EC 6.4.1.2). Catalysed by acetyl-CoA/propionyl-CoA/long-chain acyl-CoA carboxylase, biotin carboxylase, biotin carboxyl carrier protein: FO059_04690.
  Acetaldehyde <=> Acetate. Acetaldehyde + NAD+ + H2O <=> Acetate + NADH + H+ (R00710, EC 1.2.1.3). Catalysed by aldehyde dehydrogenase (NAD+): FO059_07870, FO059_15730, FO059_16575.
  Acetate <=> Acetyl-CoA. ATP + Acetate + CoA <=> AMP + Diphosphate + Acetyl-CoA (R00235, EC 6.2.1.1). Catalysed by acetyl-CoA synthetase: FO059_06905, FO059_15555, acs (FO059_16405).
  Propanoyl-CoA + Acetyl-CoA <=> 2-Methylacetoacetyl-CoA. Propanoyl-CoA + Acetyl-CoA <=> CoA + 2-Methylacetoacetyl-CoA (R00927, EC 2.3.1.16). Catalysed by acetyl-CoA acyltransferase: FO059_13840, FO059_13880, FO059_17485, FO059_02840, FO059_03460.
  cis-beta-D-Glucosyl-2-hydroxycinnamate <=> cis-2-Hydroxycinnamate. cis-beta-D-Glucosyl-2-hydroxycinnamate + H2O <=> cis-2-Hydroxycinnamate + D-Glucose (R04998, EC 3.2.1.21). Catalysed by beta-glucosidase: FO059_06750; beta-glucosidase: FO059_05650.
  Acetaldehyde <=> Acetate. Acetaldehyde + NADP+ + H2O <=> Acetate + NADPH + H+ (R00711, EC 1.2.1.-). Catalysed by aldehyde dehydrogenase: FO059_05860.
  Malonyl-CoA <=> Dodecanoyl-[acyl-carrier protein]. Malonyl-CoA + Acetyl-CoA <=> Dodecanoyl-[acyl-carrier protein] (R11671). Catalysed by 3-oxoacyl-[acyl-carrier protein] reductase: FO059_10725, FO059_15650, FO059_17120, FO059_17570; [acyl-carrier-protein] S-malonyltransferase: FO059_12220.
  Pyruvate <=> Phosphoenolpyruvate. ATP + Pyruvate <=> ADP + Phosphoenolpyruvate (R00200, EC 2.7.1.40). Catalysed by pyruvate kinase: pyk (FO059_11450).
  Pyruvate <=> Acetyl-CoA. Pyruvate + CoA + NAD+ <=> Acetyl-CoA + CO2 + NADH + H+ (R00209, EC 1.2.1.104). Catalysed by pyruvate dehydrogenase E1 component: aceE (FO059_12210); dihydrolipoyl dehydrogenase: lpdA; pyruvate dehydrogenase E2 component (dihydrolipoyllysine-residue acetyltransferase): sucB (FO059_12060).
  Oxaloacetate <=> Phosphoenolpyruvate. GTP + Oxaloacetate <=> GDP + Phosphoenolpyruvate + CO2 (R00431, EC 4.1.1.32). Catalysed by phosphoenolpyruvate carboxykinase (GTP): FO059_15755.
  Oxaloacetate <=> Phosphoenolpyruvate. ITP + Oxaloacetate <=> IDP + Phosphoenolpyruvate + CO2 (R00726, EC 4.1.1.32). Catalysed by phosphoenolpyruvate carboxykinase (GTP): FO059_15755.
  L-Tyrosine <=> 3-(4-Hydroxyphenyl)pyruvate. L-Tyrosine + 2-Oxoglutarate <=> 3-(4-Hydroxyphenyl)pyruvate + L-Glutamate (R00734, EC 2.6.1.9). Catalysed by histidinol-phosphate aminotransferase: hisC, FO059_11550.
  all-trans-Neurosporene <=> beta-Zeacarotene (R04801, EC 5.5.1.19). Catalysed by lycopene beta-cyclase: FO059_08900.
  Isopentenyl diphosphate + Geranyl diphosphate <=> 2-cis,6-trans-Farnesyl diphosphate. Geranyl diphosphate + Isopentenyl diphosphate <=> 2-cis,6-trans-Farnesyl diphosphate + Diphosphate (R08528, EC 2.5.1.68). Catalysed by short-chain Z-isoprenyl diphosphate synthase: FO059_07040.
  Dimethylallyl diphosphate <=> tRNA containing 6-isopentenyladenosine. Dimethylallyl diphosphate + tRNA adenine <=> Diphosphate + tRNA containing 6-isopentenyladenosine (R01122, EC 2.5.1.75). Catalysed by tRNA dimethylallyltransferase: miaA (FO059_10255).
  Dimethylallyl diphosphate <=> 1-Hydroxy-2-methyl-2-butenyl 4-diphosphate. Dimethylallyl diphosphate + 2 Oxidized ferredoxin + H2O <=> 1-Hydroxy-2-methyl-2-butenyl 4-diphosphate + 2 Reduced ferredoxin + 2 H+ (R08210, EC 1.17.7.4). Catalysed by 4-hydroxy-3-methylbut-2-en-1-yl diphosphate reductase: FO059_07185.
  Menaquinone <=> Menaquinol. Menaquinone + H+ + NADH <=> Menaquinol + NAD+ (R02964, EC 1.6.5.2). Catalysed by NAD(P)H dehydrogenase (quinone): FO059_09450.
  Isochorismate <=> (2S,3S)-2,3-Dihydro-2,3-dihydroxybenzoate. Isochorismate + H2O <=> (2S,3S)-2,3-Dihydro-2,3-dihydroxybenzoate + Pyruvate (R03037, EC 3.3.2.1). Catalysed by bifunctional isochorismate lyase / aryl carrier protein: FO059_15105.
  (2S,3S)-2,3-Dihydro-2,3-dihydroxybenzoate <=> 2,3-Dihydroxybenzoate. (2S,3S)-2,3-Dihydro-2,3-dihydroxybenzoate + NAD+ <=> 2,3-Dihydroxybenzoate + NADH + H+ (R01505, EC 1.3.1.28). Catalysed by 2,3-dihydro-2,3-dihydroxybenzoate dehydrogenase: FO059_15115.
  2,3-Dihydroxybenzoate <=> Enterochelin. 6 ATP + 3 2,3-Dihydroxybenzoate + 3 L-Serine <=> Enterochelin + 6 AMP + 6 Diphosphate (R07644, EC 6.3.2.14). Catalysed by bifunctional isochorismate lyase / aryl carrier protein: FO059_15105; enterobactin synthetase component D / holo-[acyl-carrier protein] synthase: FO059_10435; 2,3-dihydroxybenzoate---[aryl-carrier protein] ligase: FO059_15145; L-serine---[L-seryl-carrier protein] ligase: FO059_15155.
  Phylloquinol <=> Phylloquinone. Phylloquinone + NADH + H+ <=> Phylloquinol + NAD+ (R03816, EC 1.6.5.2). Catalysed by NAD(P)H dehydrogenase (quinone): FO059_09450.
  L-Valine <=> 3-Methyl-2-oxobutanoic acid. L-Valine + Pyruvate <=> 3-Methyl-2-oxobutanoic acid + L-Alanine (R01215, EC 2.6.1.66). Catalysed by alanine-synthesizing transaminase: FO059_15520.
  L-Valine <=> 3-Methyl-2-oxobutanoic acid. L-Valine + H2O + NAD+ <=> 3-Methyl-2-oxobutanoic acid + Ammonia + NADH + H+ (R01434, EC 1.4.1.23). Catalysed by valine dehydrogenase (NAD+): FO059_01250.
  2-Oxoglutarate <=> Succinyl-CoA. 2-Oxoglutarate + CoA + NAD+ <=> Succinyl-CoA + CO2 + NADH + H+ (R08549, EC 1.2.1.105). Catalysed by dihydrolipoyl dehydrogenase: lpdA; multifunctional 2-oxoglutarate metabolism enzyme: FO059_07815.
  L-Glutamate <=> 2-Oxoglutarate. 2 L-Glutamate + NADP+ <=> L-Glutamine + 2-Oxoglutarate + NADPH + H+ (R00114, EC 1.4.1.13). Catalysed by glutamate synthase (NADPH) large chain: gltB (FO059_01700); glutamate synthase (NADPH) small chain: FO059_01705.
  L-Glutamate <=> L-Glutamyl 5-phosphate. ATP + L-Glutamate <=> ADP + L-Glutamyl 5-phosphate (R00239, EC 2.7.2.11). Catalysed by glutamate 5-kinase: FO059_12870.
  L-Glutamate <=> N-Acetyl-L-glutamate. Acetyl-CoA + L-Glutamate <=> CoA + N-Acetyl-L-glutamate (R00259, EC 2.3.1.1). Catalysed by amino-acid N-acetyltransferase: FO059_10355; glutamate N-acetyltransferase / amino-acid N-acetyltransferase: argJ (FO059_11250); N-acetylglutamate synthase: FO059_14880.
  N-Acetyl-L-glutamate <=> N-Acetyl-L-glutamate 5-phosphate. ATP + N-Acetyl-L-glutamate <=> ADP + N-Acetyl-L-glutamate 5-phosphate (R02649, EC 2.7.2.8). Catalysed by acetylglutamate kinase: argB (FO059_11245).
  L-Glutamate + L-Aspartate 4-semialdehyde <=> 2-Oxoglutarate + L-2,4-Diaminobutanoate (R06977, EC 2.6.1.76). Catalysed by diaminobutyrate-2-oxoglutarate transaminase: ectB (FO059_12850).
  Uroporphyrinogen I <=> Coproporphyrinogen I. Uroporphyrinogen I <=> Coproporphyrinogen I + 4 CO2 (R04972, EC 4.1.1.37). Catalysed by uroporphyrinogen decarboxylase: hemE.
  Coproporphyrinogen III <=> Coproporphyrin III. Coproporphyrinogen III + 3 Oxygen <=> Coproporphyrin III + 3 Hydrogen peroxide (R04178, EC 1.3.3.15). Catalysed by protoporphyrinogen/coproporphyrinogen III oxidase: hemG.
  Protoporphyrin <=> Magnesium protoporphyrin. ATP + Protoporphyrin + Magnesium cation + H2O <=> ADP + Orthophosphate + Magnesium protoporphyrin + 2 H+ (R03877, EC 6.6.1.1). Catalysed by magnesium chelatase subunit I: FO059_06375.
  Heme <=> Heme O. Heme + H2O + trans,trans-Farnesyl diphosphate <=> Heme O + Diphosphate (R07411, EC 2.5.1.141). Catalysed by heme o synthase: FO059_08970.
  Heme O <=> Heme A. Heme O + H2O + 2 Acceptor <=> Heme A + 2 Reduced acceptor (R07412, EC 1.17.99.9). Catalysed by heme a synthase: FO059_11440.
  Heme <=> Biliverdin. Heme + 6 Reduced ferredoxin + 3 Oxygen + 6 H+ <=> Biliverdin + Fe2+ + CO + 6 Oxidized ferredoxin + 3 H2O (R11579, EC 1.14.15.20). Catalysed by heme oxygenase (biliverdin-producing, ferredoxin): FO059_08725.
  3-Phospho-D-glycerate <=> 3-Phospho-D-glyceroyl phosphate. ATP + 3-Phospho-D-glycerate <=> ADP + 3-Phospho-D-glyceroyl phosphate (R01512, EC 2.7.2.3). Catalysed by phosphoglycerate kinase: FO059_09035.
  3-Phospho-D-glycerate <=> 3-Phosphonooxypyruvate. 3-Phospho-D-glycerate + NAD+ <=> 3-Phosphonooxypyruvate + NADH + H+ (R01513, EC 1.1.1.95). Catalysed by D-3-phosphoglycerate dehydrogenase / 2-oxoglutarate reductase: FO059_10925.
  L-Serine <=> Pyruvate. L-Serine <=> Pyruvate + Ammonia (R00220, EC 4.3.1.19). Catalysed by threonine dehydratase: ilvA (FO059_11690), FO059_13170.
  L-Serine <=> O-Phospho-L-serine. O-Phospho-L-serine + H2O <=> L-Serine + Orthophosphate (R00582, EC 3.1.3.3). Catalysed by phosphoserine phosphatase: serB (FO059_13410).
  O-Phospho-L-serine <=> 3-Phosphonooxypyruvate. O-Phospho-L-serine + 2-Oxoglutarate <=> 3-Phosphonooxypyruvate + L-Glutamate (R04173, EC 2.6.1.52). Catalysed by phosphoserine aminotransferase: FO059_06090.
  L-Serine <=> L-Cysteine. L-Serine + Hydrogen sulfide <=> L-Cysteine + H2O (R00891, EC 4.2.1.22). Catalysed by cystathionine beta-synthase: FO059_06855.
  L-Serine <=> L-Cystathionine. L-Serine + L-Homocysteine <=> L-Cystathionine + H2O (R01290, EC 4.2.1.22). Catalysed by cystathionine beta-synthase: FO059_06855.
  L-Cystathionine <=> L-Homocysteine. L-Cystathionine + H2O <=> L-Homocysteine + Ammonia + Pyruvate (R01286, EC 4.4.1.13). Catalysed by cysteine-S-conjugate beta-lyase: FO059_09365.
  L-Homocysteine <=> L-Methionine. 5-Methyltetrahydrofolate + L-Homocysteine <=> Tetrahydrofolate + L-Methionine (R00946, EC 2.1.1.13). Catalysed by 5-methyltetrahydrofolate--homocysteine methyltransferase: metH (FO059_08685).
  2-(2'-Methylthio)ethylmalic acid <=> 3-(2'-Methylthio)ethylmalic acid (R08620, EC 4.2.1.170). Catalysed by 3-isopropylmalate/(R)-2-methylmalate dehydratase large subunit: leuC.
  2-Oxo-5-methylthiopentanoic acid <=> Homomethionine. 2-Oxo-5-methylthiopentanoic acid + L-Amino acid <=> Homomethionine + 2-Oxo acid (R08622, EC 2.6.1.-). Catalysed by branched-chain amino acid aminotransferase: FO059_12040.
  L-Homocysteine <=> L-Methionine. 5-Methyltetrahydropteroyltri-L-glutamate + L-Homocysteine <=> Tetrahydropteroyltri-L-glutamate + L-Methionine (R04405, EC 2.1.1.14). Catalysed by 5-methyltetrahydropteroyltriglutamate--homocysteine methyltransferase: metE (FO059_05700), metE (FO059_14400).
  D-Glycerate <=> 2-Phospho-D-glycerate. D-Glycerate + ATP <=> 2-Phospho-D-glycerate + ADP (R08572, EC 2.7.1.165). Catalysed by glycerate 2-kinase: FO059_12020.
  2-Phospho-D-glycerate <=> Phosphoenolpyruvate. 2-Phospho-D-glycerate <=> Phosphoenolpyruvate + H2O (R00658, EC 4.2.1.11). Catalysed by enolase 1/2/3: FO059_06795.
  2-Phospho-D-glycerate <=> 3-Phospho-D-glycerate (R01518, EC 5.4.2.11). Catalysed by 2,3-bisphosphoglycerate-dependent phosphoglycerate mutase: FO059_14300.
  Ammonia <=> L-Glutamine. L-Glutamine + H2O <=> L-Glutamate + Ammonia (R00256, EC 3.5.1.2, 6.3.5.5). Catalysed by glutaminase: FO059_07420, glsA (FO059_12640); carbamoyl-phosphate synthase large subunit: carB; carbamoyl-phosphate synthase small subunit: carA; phosphoribosylformylglycinamidine synthase subunit PurQ / glutaminase: purQ (FO059_05215).
  L-Proline <=> (S)-1-Pyrroline-5-carboxylate. L-Proline + NAD+ <=> (S)-1-Pyrroline-5-carboxylate + NADH + H+ (R01248, EC 1.5.1.2). Catalysed by pyrroline-5-carboxylate reductase: proC (FO059_14260).
  L-Proline <=> (S)-1-Pyrroline-5-carboxylate. L-Proline + NADP+ <=> (S)-1-Pyrroline-5-carboxylate + NADPH + H+ (R01251, EC 1.5.1.2). Catalysed by pyrroline-5-carboxylate reductase: proC.
  ATP + Glycerol <=> ADP + sn-Glycerol 3-phosphate (R00847, EC 2.7.1.30). Catalysed by glycerol kinase: glpK (FO059_04655).
  Links sn-Glycerol 3-phosphate and Glycerol. sn-Glycerol 3-phosphate + H2O <=> Glycerol + Orthophosphate (R00841, EC 3.1.3.21). Catalysed by glycerol-1-phosphatase: FO059_08150.
  Links 1-Acylglycerol and Glycerol. 1-Acylglycerol + H2O <=> Glycerol + Fatty acid (R01351, EC 3.1.1.23). Catalysed by acylglycerol lipase: FO059_13460.
  Links D-Glyceraldehyde and D-Glycerate. D-Glyceraldehyde + NAD+ + H2O <=> D-Glycerate + NADH + H+ (R01752, EC 1.2.1.3). Catalysed by aldehyde dehydrogenase (NAD+): FO059_07870, FO059_15730, FO059_16575.
  CDP-diacylglycerol <=> Phosphatidylserine. CDP-diacylglycerol + L-Serine <=> CMP + Phosphatidylserine (R01800, EC 2.7.8.8). Catalysed by CDP-diacylglycerol---serine O-phosphatidyltransferase: FO059_14730.
  Phosphatidylserine <=> Phosphatidylethanolamine. Phosphatidylserine <=> Phosphatidylethanolamine + CO2 (R02055, EC 4.1.1.65). Catalysed by phosphatidylserine decarboxylase: FO059_14725.
  Phosphatidate <=> CDP-diacylglycerol. CTP + Phosphatidate <=> Diphosphate + CDP-diacylglycerol (R01799, EC 2.7.7.41). Catalysed by phosphatidate cytidylyltransferase: FO059_10580.
  Phosphatidate <=> 1-Acyl-sn-glycerol 3-phosphate. Phosphatidate + CoA <=> 1-Acyl-sn-glycerol 3-phosphate + Acyl-CoA (R02241, EC 2.3.1.51). Catalysed by 1-acyl-sn-glycerol-3-phosphate acyltransferase: FO059_11895.
  1,2-Diacyl-sn-glycerol <=> Phosphatidate. ATP + 1,2-Diacyl-sn-glycerol <=> ADP + Phosphatidate (R02240, EC 2.7.1.107). Catalysed by diacylglycerol kinase (ATP): FO059_14890.
  Links Triacylglycerol and 1,2-Diacyl-sn-glycerol. Triacylglycerol + CoA <=> 1,2-Diacyl-sn-glycerol + Acyl-CoA (R02251, EC 2.3.1.20). Catalysed by wax synthase / diacylglycerol O-acyltransferase: FO059_04920, FO059_05945, FO059_09970; diacylglycerol O-acyltransferase / trehalose O-mycolyltransferase / mycolyltransferase Ag85: FO059_02160.
  ADP <=> ATP. ATP + NDP <=> ADP + Nucleoside triphosphate (R00331, EC 2.7.4.6). Catalysed by nucleoside-diphosphate kinase: FO059_12895.

The pathway described above: Biosynthesis of secondary metabolites - Tomitella fengzijianii
KEGG pathway toy01110
